Phycisphaera-mikurensis (paromita98/RECONSTRUCTION-OF-GENOME-SCALE-METABOLIC-MODEL): L-lysine biosynthesis II
Organism: Phycisphaera mikurensis
7 reactions and 2 genes.

- ATP + L-Aspartate <=> ADP + 4-Phospho-L-aspartate in the cytosol. ATP:L-aspartate 4-phosphotransferase (EC 2.7.2.4), no gene assigned.
- Phosphate + NADP + L-Aspartate4-semialdehyde <=> H+ + NADPH + 4-Phospho-L-aspartate in the cytosol. L-Aspartate-4-semialdehyde:NADP+ oxidoreductase (phosphorylating) (EC 1.2.1.11), encoded by NC_017080_1_427181_426087.
- Pyruvate + L-Aspartate4-semialdehyde => H+ + H2O + (2S,4S)-4-Hydroxy-2,3,4,5-tetrahydrodipicolinate in the cytosol. L-Aspartate-4-semialdehyde hydro-lyase (adding pyruvate and cyclizing) (EC 4.3.3.7, 4.2.1.52), encoded by NC_017080_1_817646_818497.
- H+ + NADH + (2S,4S)-4-Hydroxy-2,3,4,5-tetrahydrodipicolinate => H2O + NAD + tetrahydrodipicolinate in the cytosol. 2,3,4,5-Tetrahydrodipicolinate:NAD+ oxidoreductase (EC 1.17.1.8, 1.3.1.26), no gene assigned.
- H+ + NADPH + (2S,4S)-4-Hydroxy-2,3,4,5-tetrahydrodipicolinate => H2O + NADP + tetrahydrodipicolinate in the cytosol. 2,3,4,5-Tetrahydrodipicolinate:NADP+ oxidoreductase (EC 1.17.1.8, 1.3.1.26), no gene assigned.
- LL-2,6-Diaminopimelate <=> meso-2,6-Diaminopimelate in the cytosol. LL-2,6-Diaminoheptanedioate 2-epimerase (EC 5.1.1.7), no gene assigned.
- H+ + meso-2,6-Diaminopimelate => CO2 + L-Lysine in the cytosol. meso-2,6-diaminoheptanedioate carboxy-lyase (L-lysine-forming) (EC 4.1.1.20), no gene assigned.

Genes: NC_017080_1_427181_426087, NC_017080_1_817646_818497